Fatty acid elongation in Streptococcus sp. 'group B'
Subsystem of 1319.3 (emmamglass/PATHGENN), a genome-scale metabolic model of Streptococcus sp. 'group B'. It holds 15 reactions and 3 genes.
The model file names no subsystems; reactions are grouped by the subsystem or pathway that their identifiers have in BiGG, VMH, KEGG or MetaCyc, so a group may be only a fragment of its pathway.
Identifiers like sagt:GBSCOH1_1524 are KEGG genes, often of other species, which seem to stand in for this genome's matching genes.

reaction | equation | compartment | EC | gene rule | PMID
3-Hydroxyacyl-Coa Dehydrogenase (C16:0) | 3-Oxopalmitoyl-CoA + NADH + H+ <-> (S)-3-Hydroxyhexadecanoyl-CoA + NAD | cytosol | 1.1.1.211, 1.1.1.35 | sagt:GBSCOH1_1524 | -
Enoyl-Coa Hydratase (C16:0) | (S)-3-Hydroxyhexadecanoyl-CoA <-> (2E)-Hexadecenoyl-CoA + H2O | cytosol | 4.2.1.17, 4.2.1.74 | dex:HWD60_13890 | -
3-Hydroxyacyl-Coa Dehydrogenase (C8:0) | 3-Oxooctanoyl-CoA + NADH + H+ <-> (S)-Hydroxyoctanoyl-CoA + NAD | cytosol | 1.1.1.211, 1.1.1.35 | sagt:GBSCOH1_1524 | -
Enoyl-Coa Hydratase (C8:0) | (S)-Hydroxyoctanoyl-CoA <-> (2E)-Octenoyl-CoA + H2O | cytosol | 4.2.1.17, 4.2.1.74 | dex:HWD60_13890 | -
(3S)-3-Hydroxyacyl-CoA:NAD+ oxidoreductase | (S)-3-Hydroxyacyl-CoA + NAD <-> 3-Oxoacyl-CoA + NADH + H+ | cytosol | 1.1.1.-, 1.1.1.211, 1.1.1.35 | sagt:GBSCOH1_1524 | -
3-Hydroxyacyl-Coa Dehydrogenase (C10:0) | 3-Oxodecanoyl-CoA + NADH + H+ <-> (S)-Hydroxydecanoyl-CoA + NAD | cytosol | 1.1.1.211, 1.1.1.35 | sagt:GBSCOH1_1524 | -
Enoyl-Coa Hydratase (C10:0) | (S)-Hydroxydecanoyl-CoA <-> (2E)-Decenoyl-CoA + H2O | cytosol | 4.2.1.17, 4.2.1.74 | dex:HWD60_13890 | -
3-Hydroxyacyl-Coa Dehydrogenase (C12:0) | 3-Oxododecanoyl-CoA + NADH + H+ <-> (S)-3-Hydroxydodecanoyl-CoA + NAD | cytosol | 1.1.1.211, 1.1.1.35 | sagt:GBSCOH1_1524 | -
Enoyl-Coa Hydratase (C12:0) | (S)-3-Hydroxydodecanoyl-CoA <-> (2E)-Dodecenoyl-CoA + H2O | cytosol | 4.2.1.17, 4.2.1.74 | dex:HWD60_13890 | -
3-Hydroxyacyl-Coa Dehydrogenase (C14:0) | 3-Oxotetradecanoyl-CoA + NADH + H+ <-> (S)-3-Hydroxytetradecanoyl-CoA + NAD | cytosol | 1.1.1.211, 1.1.1.35 | sagt:GBSCOH1_1524 | -
Enoyl-Coa Hydratase (C14:0) | (S)-3-Hydroxytetradecanoyl-CoA <-> (2E)-Tetradecenoyl-CoA + H2O | cytosol | 4.2.1.17, 4.2.1.74 | dex:HWD60_13890 | -
(3S)-3-Hydroxyacyl-CoA hydro-lyase | (S)-3-Hydroxyacyl-CoA <-> trans-2-Enoyl-CoA + H2O | cytosol | 4.2.1.-, 4.2.1.134, 4.2.1.17 | dex:HWD60_13890 | -
Acetyl-Coa C-Acyltransferase, Putative / 3-Ketoacyl-Coa Thiolase, Putative | Acetyl-CoA + Butyryl-CoA <-> CoA + 3-Oxohexanoyl-CoA | cytosol | 2.3.1.16, 2.3.1.9 | sagt:GBSCOH1_0450 | -
3-Hydroxyacyl-Coa Dehydrogenase (C6:0) | 3-Oxohexanoyl-CoA + NADH + H+ <-> (S)-Hydroxyhexanoyl-CoA + NAD | cytosol | 1.1.1.211, 1.1.1.35 | sagt:GBSCOH1_1524 | -
Enoyl-Coa Hydratase (C6:0) | (S)-Hydroxyhexanoyl-CoA <-> (2E)-Hexenoyl-CoA + H2O | cytosol | 4.2.1.-, 4.2.1.17, 4.2.1.74 | dex:HWD60_13890 | -

Genes: sagt:GBSCOH1_1524, dex:HWD60_13890, sagt:GBSCOH1_0450